One subsystem of Salmonella enterica subsp. enterica serovar Typhimurium str. LT2 (cnapy-org/metabolic-pathway-maps), a genome-scale metabolic model of Salmonella enterica subsp. enterica serovar Typhimurium str. LT2: 44 reactions and 39 genes.

- N2-Acetyl-L-ornithine + H2O → Acetate + Ornithine in the cytosol. Acetylornithine deacetylase (EC 3.5.1.14, 3.5.1.16), encoded by argE.
- H+ + Ornithine → CO2 + Putrescine in the cytosol. Ornithine Decarboxylase (EC 4.1.1.17), encoded by speC or speF.
- 2-Oxoglutarate + Putrescine → 4-Aminobutanal + L-Glutamate in the cytosol. Putrescine Transaminase (EC 2.6.1.29, 2.6.1.82), encoded by oat.
- 4-Aminobutanal + H2O + NAD+ → 4-Aminobutanoate + 2 H+ + NADH in the cytosol. Aminobutyraldehyde dehydrogenase (EC 1.2.1.-, 1.2.1.19, 1.2.1.3), encoded by ydcW.
- 4-Aminobutanoate + 2-Oxoglutarate → L-Glutamate + Succinic semialdehyde in the cytosol. 4-aminobutyrate transaminase (EC 2.6.1.19), encoded by gabT.
- Acetyl-CoA + L-Glutamate → N-Acetyl-L-glutamate + CoA + H+ in the cytosol. N-acetylglutamate synthase (EC 2.3.1.1), encoded by argA.
- N-Acetyl-L-glutamate + ATP → N-Acetyl-L-glutamyl 5-phosphate + ADP in the cytosol. Acetylglutamate kinase (EC 2.7.2.8), encoded by argB.
- N-Acetyl-L-glutamate 5-semialdehyde + NADP+ + Phosphate ⇌ N-Acetyl-L-glutamyl 5-phosphate + H+ + NADPH in the cytosol. N-acetyl-g-glutamyl-phosphate reductase (EC 1.2.1.38), encoded by argC.
- N2-Acetyl-L-ornithine + 2-Oxoglutarate ⇌ N-Acetyl-L-glutamate 5-semialdehyde + L-Glutamate in the cytosol. Acetylornithine transaminase (EC 2.6.1.11), encoded by argD or astC.
- N-Acetyl-L-glutamate 5-semialdehyde + H2O → Acetate + L-Glutamate 5-semialdehyde in the cytosol. N-acetylornithine deacetylase, encoded by argE.
- L-Glutamate 5-semialdehyde → 1-Pyrroline-5-carboxylate + H2O + H+ in the cytosol. L-glutamate 5-semialdehyde dehydratase (spontaneous), spontaneous (no gene).
- 1-Pyrroline-5-carboxylate + 2 H2O + NAD+ → L-Glutamate + H+ + NADH in the cytosol. 1-pyrroline-5-carboxylate dehydrogenase (EC 1.2.1.88, 1.5.1.12), encoded by putA.
- ATP + L-Glutamate → ADP + L-Glutamate 5-phosphate in the cytosol. Glutamate 5-kinase (EC 2.7.2.11), encoded by proB.
- L-Glutamate 5-phosphate + H+ + NADPH → L-Glutamate 5-semialdehyde + NADP+ + Phosphate in the cytosol. Glutamate-5-semialdehyde dehydrogenase (EC 1.2.1.41), encoded by proA.
- 2-keto-4-methylthiobutyrate + L-Glutamate → 2-Oxoglutarate + L-Methionine in the cytosol. 2-keto-4-methylthiobutyrate transamination (EC 2.6.1.5, 2.6.1.57), encoded by tyrB.
- 2-Oxoglutarate + N2-Succinyl-L-ornithine → L-Glutamate + N2-Succinyl-L-glutamate 5-semialdehyde in the cytosol. Succinylornithine transaminase (EC 2.6.1.81), encoded by astC.
- H2O + NAD+ + N2-Succinyl-L-glutamate 5-semialdehyde → 2 H+ + NADH + N2-Succinyl-L-glutamate in the cytosol. Succinylglutamic semialdehyde dehydrogenase (EC 1.2.1.71), encoded by astD.
- H2O + N2-Succinyl-L-glutamate → L-Glutamate + Succinate in the cytosol. Succinylglutamate desuccinylase (EC 3.5.1.96), encoded by astE.
- 1-Pyrroline-5-carboxylate + 2 H+ + NADPH → NADP+ + L-Proline in the cytosol. Pyrroline-5-carboxylate reductase (EC 1.5.1.2), encoded by proC.
- FAD + L-Proline → 1-Pyrroline-5-carboxylate + FADH2 + H+ in the cytosol. Proline dehydrogenase (EC 1.5.-.-, 1.5.99.8), encoded by putA.
- H2O + NAD+ + Succinic semialdehyde → 2 H+ + NADH + Succinate in the cytosol. Succinate-semialdehyde dehydrogenase (NAD) (EC 1.2.1.16, 1.2.1.24), no gene assigned.
- H2O + NADP+ + Succinic semialdehyde → 2 H+ + NADPH + Succinate in the cytosol. Succinate-semialdehyde dehydrogenase (NADP) (EC 1.2.1.16, 1.2.1.79), encoded by gabD.
- S-Adenosylmethioninamine + Putrescine → 5-Methylthioadenosine + H+ + Spermidine in the cytosol. Spermidine synthase (EC 2.5.1.16), encoded by speE.
- 5-Methylthioadenosine + H2O → 5-Methylthio-D-ribose + Adenine in the cytosol. Methylthioadenosine nucleosidase (EC 3.2.2.16, 3.2.2.9), encoded by pfs.
- 5-Methylthio-D-ribose + ATP → 5-Methylthio-5-deoxy-D-ribose 1-phosphate + ADP + H+ in the cytosol. 5-methylthioribose kinase (EC 2.7.1.100), no gene assigned.
- 5-Methylthio-5-deoxy-D-ribose 1-phosphate ⇌ 5-Methylthio-5-deoxy-D-ribulose 1-phosphate in the cytosol. 5-methylthioribose-1-phosphate isomerase (EC 5.3.1.23), no gene assigned.
- 5-Methylthio-5-deoxy-D-ribulose 1-phosphate → 2,3-diketo-5-methylthio-1-phosphopentane + H2O in the cytosol. 5-Methylthio-5-deoxy-D-ribulose 1-phosphate dehydratase (EC 4.2.1.109), no gene assigned.
- 2,3-diketo-5-methylthio-1-phosphopentane + H2O + O2 → 2-keto-4-methylthiobutyrate + Formate + 2 H+ + Phosphate in the cytosol. 2,3-diketo-5-methylthio-1-phosphopentane degradation reaction, no gene assigned.
- 2,3-diketo-5-methylthio-1-phosphopentane + 3 H2O + 2 NAD+ → 2-keto-4-methylthiobutyrate + Formate + 4 H+ + 2 NADH + Phosphate in the cytosol. 2,3-diketo-5-methylthio-1-phosphopentane degradation reaction, no gene assigned.
- ATP + Reduced glutathione + Spermidine → ADP + Glutathionylspermidine + H+ + Phosphate in the cytosol. Glutathionylspermidine synthetase (EC 6.3.1.8, 6.3.1.9), encoded by gsp.
- Glutathionylspermidine + H2O → Reduced glutathione + Spermidine in the cytosol. Glutathionylspermidine amidase (EC 3.5.1.-, 3.5.1.78), encoded by gsp.
- Acetyl-CoA + Spermidine → N1-Acetylspermidine + CoA + H+ in the cytosol. Spermidine acetyltransferase (EC 2.3.1.57), encoded by speG.
- Acetyl-CoA + Spermidine → CoA + H+ + N8-Acetylspermidine in the cytosol. Spermidine acetyltransferase (N8) (EC 2.3.1.57, 2.6.1.29), encoded by speG.
- Carbamoyl phosphate + Ornithine ⇌ L-Citrulline + H+ + Phosphate in the cytosol. Ornithine carbamoyltransferase (EC 2.1.3.3), encoded by argI or STM4465.
- L-Aspartate + ATP + L-Citrulline → AMP + N(omega)-(L-Arginino)succinate + H+ + Diphosphate in the cytosol. Argininosuccinate synthase (EC 6.3.4.5), encoded by argG.
- N(omega)-(L-Arginino)succinate ⇌ L-Arginine + Fumarate in the cytosol. Argininosuccinate lyase (EC 4.3.2.1), encoded by argH.
- L-Arginine + H+ → Agmatine + CO2 in the cytosol. Arginine decarboxylase (EC 4.1.1.19), encoded by adi or speA.
- Agmatine + H2O → Putrescine + Urea in the cytosol. Agmatinase (EC 3.5.3.11), encoded by speB.
- L-Arginine + Succinyl-CoA → CoA + H+ + N2-Succinyl-L-arginine in the cytosol. Arginine succinyltransferase (EC 2.3.1.109), encoded by astA.
- 2 H2O + 2 H+ + N2-Succinyl-L-arginine → CO2 + 2 Ammonium + N2-Succinyl-L-ornithine in the cytosol. Succinylarginine dihydrolase (EC 3.5.3.23), encoded by astB.
- S-Adenosyl-L-methionine + H+ → S-Adenosylmethioninamine + CO2 in the cytosol. Adenosylmethionine decarboxylase (EC 4.1.1.50), encoded by speD.
- H2O + L-Prolinylglycine → Glycine + L-Proline in the cytosol. Aminopeptidase (pro-gly), encoded by pepD or pepB or pepA or pepN.
- L-Arginine + H+ → Agmatine + CO2 in the periplasm. Arginine decarboxylase (EC 4.1.1.19), encoded by speA.
- 2 ATP + L-Glutamine + H2O + Bicarbonate → 2 ADP + Carbamoyl phosphate + L-Glutamate + 2 H+ + Phosphate in the cytosol. Carbamoyl-phosphate synthase (glutamine-hydrolysing) (EC 6.3.5.5), encoded by carA and carB.

Subsystem: Arginine and Proline Metabolism